AGORA2 Ureaplasma urealyticum serovar 12 str ATCC 33696: Glycolysis/gluconeogenesis
Organism: Ureaplasma urealyticum serovar 12 str ATCC 33696
11 reactions and 13 genes.

1. Enolase (ENO), EC 4.2.1.11
   D-Glycerate 2-phosphate ⇌ H2O + Phosphoenolpyruvate  (cytosol)
   Genes: 550747.4.50_3.peg

2. Pyruvate Kinase (PYK), EC 2.7.1.40
   ADP + H+ + Phosphoenolpyruvate → ATP + Pyruvate  (cytosol)
   Genes: 550747.4.48_36.peg

3. Phosphofructokinase (PFK), EC 2.7.1.11
   ATP + D-Fructose 6-phosphate → ADP + D-Fructose 1,6-bisphosphate + H+  (cytosol)
   Genes: 550747.4.49_22.peg

4. Fructose-Bisphosphate Aldolase (FBA), EC 4.1.2.13
   D-Fructose 1,6-bisphosphate ⇌ Dihydroxyacetone phosphate + Glyceraldehyde 3-phosphate  (cytosol)
   Genes: 550747.4.225_5.peg

5. Triose-Phosphate Isomerase (TPI), EC 5.3.1.1
   Dihydroxyacetone phosphate ⇌ Glyceraldehyde 3-phosphate  (cytosol)
   Genes: 550747.4.53_45.peg

6. glyceraldehyde-3-phosphate dehydrogenase (NADP+) irreversible (D_GLY3PRi)
   Glyceraldehyde 3-phosphate + H2O + NADP+ → 3-Phospho-D-glycerate + 2 H+ + NADPH  (cytosol)
   Genes: UUR12_RS03310

7. Phosphoglycerate Kinase (PGK), EC 2.7.2.3
   3-Phospho-D-glycerate + ATP ⇌ 3-Phospho-D-glyceroyl phosphate + ADP  (cytosol)
   Genes: 550747.4.550_30.peg

8. Diphosphoglyceromutase (DPGM), EC 5.4.2.4
   3-Phospho-D-glyceroyl phosphate ⇌ 2,3-bisphosphonato-D-glycerate(5-) + H+  (cytosol)
   Genes: WP_004025712.1

9. D-Glyceraldehyde-3-phosphate:NADP+ oxidoreductase(phosphorylating) (GAPD_NADP), EC 1.2.1.13, 1.2.1.59
   Glyceraldehyde 3-phosphate + NADP+ + phosphate ⇌ 3-Phospho-D-glyceroyl phosphate + H+ + NADPH  (cytosol)
   Genes: 550747.4.639_12.peg

10. Phosphoglycerate Mutase (PGM), EC 5.4.2.1, 5.4.2.11, 5.4.2.12
   D-Glycerate 2-phosphate ⇌ 3-Phospho-D-glycerate  (cytosol)
   Genes: 550747.4.52_34.peg

11. Phosphofructokinase (PFK_2), EC 2.7.1.11
   ATP + D-Tagatose 6-phosphate → ADP + H+ + D-Tagatose 1,6-biphosphate  (cytosol)
   Genes: (WP_004025669.1 or UUR12_RS00250) or UUR12_RS00650

Genes: WP_004025712.1, UUR12_RS03310, 550747.4.50_3.peg, 550747.4.225_5.peg, 550747.4.639_12.peg, 550747.4.49_22.peg, WP_004025669.1, UUR12_RS00250, UUR12_RS00650, 550747.4.550_30.peg, 550747.4.52_34.peg, 550747.4.48_36.peg, 550747.4.53_45.peg